De Novo Triacylglycerol Biosynthesis TG(i-20:0/13:0/a-17:0) (SMP0039910, PW040814)

Organism: Homo sapiens
Category: Metabolic

Reactions:
1. NADH + Dihydroxyacetone phosphate + Hydrogen Ion => NAD + Glycerol 3-phosphate; catalyst: Glycerol-3-phosphate dehydrogenase [NAD(+)], cytoplasmic (GPD1)
2. Isoeicosanoyl-CoA + Glycerol 3-phosphate => Coenzyme A + LPA(i-20:0/0:0); catalyst: Glycerol-3-phosphate acyltransferase 1, mitochondrial (GPAM)
3. LPA(i-20:0/0:0) + Tridecanoyl-CoA => Coenzyme A + PA(i-20:0/13:0); catalyst: 1-acyl-sn-glycerol-3-phosphate acyltransferase alpha (AGPAT1)
4. Water + PA(i-20:0/13:0) => DG(i-20:0/13:0/0:0) + Phosphate; catalyst: Phosphatidate phosphatase LPIN1 (LPIN1)
5. Anteisoheptadecanoyl-CoA + DG(i-20:0/13:0/0:0) => Coenzyme A + TG(i-20:0/13:0/a-17:0); catalyst: Diacylglycerol O-acyltransferase 1 (DGAT1)

Linked pathways:
Glycolysis via Dihydroxyacetone phosphate

Proteins:
Glycerol-3-phosphate acyltransferase 1, mitochondrial (GPAM, Q9HCL2); Glycerol-3-phosphate dehydrogenase [NAD(+)], cytoplasmic (GPD1, P21695); 1-acyl-sn-glycerol-3-phosphate acyltransferase alpha (AGPAT1, Q99943); Diacylglycerol O-acyltransferase 1 (DGAT1, O75907); Phosphatidate phosphatase LPIN1 (LPIN1, Q14693)

Metabolites:
Anteisoheptadecanoyl-CoA; Coenzyme A; DG(i-20:0/13:0/0:0); Dihydroxyacetone phosphate; Glycerol 3-phosphate; Hydrogen Ion; Isoeicosanoyl-CoA; LPA(i-20:0/0:0); NAD; NADH; PA(i-20:0/13:0); Phosphate; TG(i-20:0/13:0/a-17:0); Tridecanoyl-CoA; Water

Summary:
A triglyceride (TG, triacylglycerol, TAG, or triacylglyceride) is an ester derived from glycerol and three fatty acids. Triglycerides are the main constituents of body fat in humans and other animals, as well as vegetable fat. They are also present in the blood to enable the bidirectional transference of adipose fat and blood glucose from the liver, and are a major component of human skin oils. (Wikipedia) De novo biosynthesis of triglycerides is also known as the phosphatidic acid pathway, and it is mainly associated with the liver and adipose tissue. All membrane-localized enzymes are coloured dark green in the image. First, dihydroxyacetone phosphate (or glycerone phosphate) from glycolysis is used by the cytosolic enzyme glycerol-3-phosphate dehydrogenase [NAD(+)] to synthesize sn-glycerol 3-phosphate. Second, the mitochondrial outer membrane enzyme glycerol-3-phosphate acyltransferase esterifies an acyl-group to the sn-1 position of sn-glycerol 3-phosphate to form 1-acyl-sn-glycerol 3-phosphate (lysophosphatidic acid or LPA). The next three steps are localized to the endoplasmic reticulum membrane. The enzyme 1-acyl-sn-glycerol-3-phosphate acyltransferase converts LPA into phosphatidic acid (1,2-diacyl-sn-glycerol 3-phosphate) by esterifying an acyl-group to the sn-2 position of the glycerol backbone. Next, magnesium-dependent phosphatidate phosphatase catalyzes the conversion of phosphatidic acid into diacylglycerol. Last, the enzyme diacylglycerol O-acyltransferase synthesizes triacylglycerol from diacylglycerol and a fatty acyl-CoA.

References:
PMID 18238778, PMID 21873652, PMID 16214399, PMID 8944226, PMID 24549054, PMID 7772607, PMID 14702039, PMID 17974005